V (opencobra/cobratoolbox): Pyrimidine Biosynthesis
Organism: Homo sapiens
8 reactions and 6 genes.

1. carbamoyl-phosphate synthase (glutamine-hydrolysing), EC 6.3.5.5
   2 ATP + L-Glutamine + H2O + Bicarbonate => 2 ADP + Carbamoyl phosphate + L-Glutamate + 2 H+ + Phosphate  (cytosol)
   Genes: CAD

2. aspartate carbamoyltransferase (reversible)
   L-Aspartate + Carbamoyl phosphate <=> N-Carbamoyl-L-aspartate + H+ + Phosphate  (cytosol)
   Genes: CAD

3. dihydroorotase, EC 3.5.2.3
   (S)-Dihydroorotate + H2O <=> N-Carbamoyl-L-aspartate + H+  (cytosol)
   Genes: CAD

4. CTP synthase (glutamine), EC 6.3.4.2
   ATP + L-Glutamine + H2O + UTP => ADP + CTP + L-Glutamate + 2 H+ + Phosphate  (cytosol)
   Genes: (CTPS2) or (CTPS2)

5. dihydoorotic acid dehydrogenase (quinone10)
   (S)-Dihydroorotate [cytosol] + Ubiquinone-10 [mitochondrion] => Orotate [cytosol] + Ubiquinol-10 [mitochondrion]
   Genes: DHODH

6. orotate phosphoribosyltransferase, EC 2.4.2.10
   Orotidine 5'-phosphate + Diphosphate <=> Orotate + 5-Phospho-alpha-D-ribose 1-diphosphate  (cytosol)
   Genes: UMPS

7. orotidine-5'-phosphate decarboxylase, EC 4.1.1.23
   H+ + Orotidine 5'-phosphate => CO2 + UMP  (cytosol)
   Genes: UMPS

8. uridine kinase (ATP:Uridine), EC 2.7.1.213, 2.7.1.48
   ATP + Uridine => ADP + H+ + UMP  (cytosol)
   Genes: (UCK2) or (UCK1)

Genes: CAD, CTPS2, DHODH, UMPS, UCK2, UCK1